Lysine biosynthesis in Lactiplantibacillus plantarum
Subsystem of Lactobacillus plantarum strain MPL16 (Tjmoutinho/Lactobacillus), a genome-scale metabolic model of Lactiplantibacillus plantarum. It holds 7 reactions and 4 genes.
The model file names no subsystems; reactions are grouped by the subsystem or pathway that their identifiers have in BiGG, VMH, KEGG or MetaCyc, so a group may be only a fragment of its pathway.

1. N6-Acetyl-LL-2,6-diaminoheptanedioate amidohydrolase, EC 3.5.1.47
   H2O + N-acetyl-LL-2,6-diaminopimelate <=> Acetate + LL-2,6-Diaminopimelate  (cytosol)
   Genes: 1590_._267_._peg_._1901

2. LL-2,6-Diaminoheptanedioate 2-epimerase, EC 5.1.1.7
   LL-2,6-Diaminopimelate <=> meso-2,6-Diaminopimelate  (cytosol)
   Genes: 1590_._267_._peg_._1653

3. meso-2,6-diaminoheptanedioate carboxy-lyase (L-lysine-forming), EC 4.1.1.20
   H+ + meso-2,6-Diaminopimelate <=> CO2 + L-Lysine  (cytosol)
   Genes: 1590_._267_._peg_._2251

4. UDP-N-acetylmuramoyl-L-alanyl-D-glutamate:(L)-meso-2,6-diaminoheptanedioate gamma-ligase (ADP-forming), EC 6.3.2.13
   ATP + meso-2,6-Diaminopimelate + UDP-N-acetylmuramoyl-L-alanyl-D-glutamate => ADP + Phosphate + H+ + UDP-N-acetylmuramoyl-L-alanyl-D-gamma-glutamyl-meso-2-6-diaminopimelate  (cytosol)

5. UDP-N-acetylmuramoyl-L-alanyl-D-glutamyl-meso-2,6-diaminoheptanedioate:D-alanyl-D-alanine ligase(ADP-forming), EC 6.3.2.10, 6.3.2.15
   ATP + Ala-Ala + UDP-N-acetylmuramoyl-L-alanyl-D-gamma-glutamyl-meso-2-6-diaminopimelate => ADP + Phosphate + H+ + UDP-N-acetylmuramoyl-L-alanyl-D-glutamyl-6-carboxy-L-lysyl-D-alanyl- D-alanine  (cytosol)

6. rxn03012, EC 3.5.99.-
   L-2-Amino-6-oxopimelate => H2O + H+ + tetrahydrodipicolinate  (cytosol)

7. Acetyl-CoA:L-2,3,4,5-tetrahydrodipicolinate N2-acetyltransferase, EC 2.3.1.89
   H2O + Acetyl-CoA + tetrahydrodipicolinate <=> CoA + L-2-Acetamido-6-oxopimelate  (cytosol)
   Genes: 1590_._267_._peg_._1902